One subsystem of AGORA2 Streptococcus mutans TCI 400, a genome-scale metabolic model of Streptococcus mutans TCI 400, version 2.01: 131 reactions and 39 genes.

1. 14-methyl-hexa-decanoyl-ACP[acyl-carrier-protein] transferase, EC 2.3.1.180
   14-methyl-hexa-decanoyl-ACP + CoA ⇌ acyl carrier protein + fa12coa,Anteiso-C17:0 CoA Anteisoheptadecanoyl-CoA  (cytosol)
   Genes: K3Y_RS0107705 or WP_002271043.1 or K3Y_RS0105915
   MetaNetX MNXR53361

2. 2-methylbutanoyl-CoA[acyl-carrier-protein] transferase, EC 2.3.1.180
   2-methylbutanoyl-CoA(4-) + acyl carrier protein ⇌ 2-methylbutanoyl-ACP,2-methylbutyryl-ACP + CoA  (cytosol)
   Genes: K3Y_RS0105915 or K3Y_RS0107705 or WP_002271043.1
   MetaNetX MNXR53357

3. 12-methyl-tetra-decanoyl-ACP[acyl-carrier-protein] transferase, EC 2.3.1.180
   12-methyl-tetra-decanoyl-ACP + CoA ⇌ acyl carrier protein + fa4coa,Anteiso-C15:0 CoA Anteisopentadecanoyl-CoA  (cytosol)
   Genes: WP_002271043.1 or K3Y_RS0107705 or K3Y_RS0105915
   MetaNetX MNXR53360

4. 2-methylpropionyl-CoA[acyl-carrier-protein] transferase, EC 2.3.1.180
   acyl carrier protein + isobutyryl-CoA(4-) ⇌ 2-methylpropionyl-ACP,isobutyryl-ACP + CoA  (cytosol)
   Genes: K3Y_RS0105915 or K3Y_RS0107705 or WP_002271043.1
   MetaNetX MNXR53359

5. 14-methyl-pentadecanoyl-ACP[acyl-carrier-protein] transferase, EC 2.3.1.180
   14-methyl-pentadecanoyl-ACP + CoA ⇌ acyl carrier protein + fa6coa,Iso-C16:0 CoA Isohexadecanoyl-CoA  (cytosol)
   Genes: WP_002271043.1 or K3Y_RS0107705 or K3Y_RS0105915
   MetaNetX MNXR53365

6. 15-methyl-hexa-decanoyl-ACP[acyl-carrier-protein] transferase, EC 2.3.1.180
   15-methyl-hexa-decanoyl-ACP + CoA ⇌ acyl carrier protein + fa11coa, Iso-C17:0 CoA Isoheptadecanoyl-CoA  (cytosol)
   Genes: WP_002271043.1 or K3Y_RS0107705 or K3Y_RS0105915
   MetaNetX MNXR53363

7. 13-methyl-tetra-decanoyl-ACP[acyl-carrier-protein] transferase, EC 2.3.1.180
   13-methyl-tetra-decanoyl-ACP + CoA ⇌ acyl carrier protein + fa3coa,Iso-C15:0 CoA Isopentadecanoyl-CoA  (cytosol)
   Genes: WP_002271043.1 or K3Y_RS0107705 or K3Y_RS0105915
   MetaNetX MNXR53362

8. 12-methyl-tridecanoyl-ACP[acyl-carrier-protein] transferase, EC 2.3.1.180
   12-methyl-tridecanoyl-ACP + CoA ⇌ acyl carrier protein + fa1coa,Iso-C14:0 CoA Isotetradecanoyl-CoA  (cytosol)
   Genes: K3Y_RS0105915 or WP_002271043.1 or K3Y_RS0107705
   MetaNetX MNXR53364

9. 3-methylbutanoyl-CoA[acyl-carrier-protein] transferase, EC 2.3.1.180
   acyl carrier protein + Isovaleryl-CoA ⇌ 3-methylbutanoyl-ACP,isovaleryl-ACP + CoA  (cytosol)
   Genes: WP_002271043.1 or K3Y_RS0107705 or K3Y_RS0105915
   MetaNetX MNXR53358

10. hexadecanoyl-ACP[acyl-carrier-protein] transferase, EC 2.3.1.180
   CoA + Palmitoyl-ACP (n-C16:0ACP) ⇌ acyl carrier protein + Palmitoyl-CoA (n-C16:0CoA)  (cytosol)
   Genes: K3Y_RS0105915 or K3Y_RS0107705 or WP_002271043.1
   MetaNetX MNXR78083

11. stearyl-ACP[acyl-carrier-protein] transferase, EC 2.3.1.180
   CoA + Octadecanoyl-ACP (n-C18:0ACP) ⇌ acyl carrier protein + Stearoyl-CoA (n-C18:0CoA)  (cytosol)
   Genes: K3Y_RS0107705 or WP_002271043.1 or K3Y_RS0105915
   MetaNetX MNXR53368

12. tetradecanoyl-ACP[acyl-carrier-protein] transferase, EC 2.3.1.180
   CoA + Myristoyl-ACP (n-C14:0ACP) ⇌ acyl carrier protein + Tetradecanoyl-CoA (n-C14:0CoA)  (cytosol)
   Genes: K3Y_RS0107705 or WP_002271043.1 or K3Y_RS0105915
   MetaNetX MNXR53366

13. myristoyl-1-acylglycerol-3-phosphate O-acyltransferase, EC 2.3.1.51
   1-tetradecanoyl-sn-glycerol 3-phosphate + Tetradecanoyl-CoA (n-C14:0CoA) → CoA + 1,2-ditetradecanoyl-sn-glycerol 3-phosphate  (cytosol)
   Genes: I6L88_RS06015 or K3Y_RS0102740
   MetaNetX MNXR94333

14. CDP-diacylglycerol synthetase (n-C14:0), EC 2.7.7.41
   CTP + H+ + 1,2-ditetradecanoyl-sn-glycerol 3-phosphate → CDP-1,2-ditetradecanoylglycerol + Diphosphate  (cytosol)
   Genes: K3Y_RS0107830 or I6L88_RS00795
   MetaNetX MNXR82152

15. Phosphatidylglycerol synthase (n-C14:0), EC 2.7.8.5
   CDP-1,2-ditetradecanoylglycerol + Glycerol 3-phosphate → CMP + H+ + Phosphatidylglycerophosphate (ditetradecanoyl, n-C14:0)  (cytosol)
   Genes: pgsA or K3Y_RS0109385
   MetaNetX MNXR69693

16. phosphatidylglycerol phosphate phosphatase (n-C14:0), EC 3.1.3.27
   H2O + Phosphatidylglycerophosphate (ditetradecanoyl, n-C14:0) → Phosphatidylglycerol (ditetradecanoyl, n-C14:0) + phosphate  (cytosol)
   Genes: K3Y_RS0103925
   MetaNetX MNXR94243

17. myristoyl-cardiolipin synthase, EC 2.7.8.-
   2 Phosphatidylglycerol (ditetradecanoyl, n-C14:0) ⇌ cardiolipin (tetratetradecanoyl, n-C14:0) + Glycerol  (cytosol)
   Genes: K3Y_RS0104325
   MetaNetX MNXR94338

18. palmitoyl-cardiolipin synthase, EC 2.7.8.-
   2 Phosphatidylglycerol (dihexadecanoyl, n-C16:0) ⇌ cardiolipin (tetrahexadecanoyl, n-C16:0) + Glycerol  (cytosol)
   Genes: K3Y_RS0104325
   MetaNetX MNXR80553

19. stearoyl-cardiolipin synthase, EC 2.7.8.-
   2 Phosphatidylglycerol (dioctadecanoyl, n-C18:0) ⇌ cardiolipin (tetraoctadecanoyl, n-C18:0) + Glycerol  (cytosol)
   Genes: K3Y_RS0104325
   MetaNetX MNXR80555

20. anteisopentadecanoyl-cardiolipin synthase, EC 2.7.8.-
   2 Phosphatidylglycerol (12-methyl-tetradecanoyl, anteiso-C15) ⇌ cardiolipin (12-methyl-tetradecanoyl, anteiso-C15) + Glycerol  (cytosol)
   Genes: K3Y_RS0104325
   MetaNetX MNXR80560

21. anteisoheptadecanoyl-cardiolipin synthase, EC 2.7.8.-
   2 Phosphatidylglycerol (14-methyl-hexadecanoyl, anteiso-C17) ⇌ cardiolipin (14-methyl-hexadecanoyl, anteiso-C17) + Glycerol  (cytosol)
   Genes: K3Y_RS0104325
   MetaNetX MNXR80557

22. isotetradecanoyl-cardiolipin synthase, EC 2.7.8.-
   2 Phosphatidylglycerol (12-methyltridecanoyl, iso-C14) ⇌ cardiolipin (12-methyl-tridecanoyl, iso-C14) + Glycerol  (cytosol)
   Genes: K3Y_RS0104325
   MetaNetX MNXR80558

23. isopentadecanoyl-cardiolipin synthase, EC 2.7.8.-
   2 Phosphatidylglycerol (13-methyltetradecanoyl, iso-C15) ⇌ cardiolipin (13-methyl-tetradecanoyl, iso-C15) + Glycerol  (cytosol)
   Genes: K3Y_RS0104325
   MetaNetX MNXR80559

24. isohexadecanoyl-cardiolipin synthase, EC 2.7.8.-
   2 Phosphatidylglycerol (14-methylpentadecanoyl, iso-C16) ⇌ cardiolipin (14-methyl-pentadecanoyl, iso-C16) + Glycerol  (cytosol)
   Genes: K3Y_RS0104325
   MetaNetX MNXR80561

25. isoheptadecanoyl-cardiolipin synthase, EC 2.7.8.-
   2 Phosphatidylglycerol (15-methyl-hexadecanoyl, iso-C17) ⇌ cardiolipin (15-methyl-hexadecanoyl, iso-C17) + Glycerol  (cytosol)
   Genes: K3Y_RS0104325
   MetaNetX MNXR80556

26. Glycerol dehydrogenase, EC 1.1.1.6
   Glycerol + NAD+ → glycerone + H+ + NADH  (cytosol)
   Genes: (I6L88_RS03000 or K3Y_RS0102150 or K3Y_RS0105810 or WP_032527925.1) or (WP_032527925.1 or K3Y_RS0105810 or K3Y_RS0102150 or I6L88_RS03000)
   MetaNetX MNXR69172

27. stearoyl-1-acylglycerol-3-phosphate O-acyltransferase, EC 2.3.1.51
   1-octadecanoyl-sn-glycerol 3-phosphate + Stearoyl-CoA (n-C18:0CoA) → CoA + 1,2-dioctadecanoyl-sn-glycerol 3-phosphate  (cytosol)
   Genes: I6L88_RS06015 or K3Y_RS0102740
   MetaNetX MNXR94334

28. CDP-diacylglycerol synthetase (n-C18:0), EC 2.7.7.41
   CTP + H+ + 1,2-dioctadecanoyl-sn-glycerol 3-phosphate → CDP-1,2-dioctadecanoylglycerol + Diphosphate  (cytosol)
   Genes: I6L88_RS00795 or K3Y_RS0107830
   MetaNetX MNXR82154

29. Phosphatidylglycerol synthase (n-C18:0), EC 2.7.8.5
   CDP-1,2-dioctadecanoylglycerol + Glycerol 3-phosphate → CMP + H+ + Phosphatidylglycerophosphate (dioctadecanoyl, n-C18:0)  (cytosol)
   Genes: K3Y_RS0109385 or pgsA
   MetaNetX MNXR69698

30. phosphatidylglycerol phosphate phosphatase (n-C18:0), EC 3.1.3.27
   H2O + Phosphatidylglycerophosphate (dioctadecanoyl, n-C18:0) → Phosphatidylglycerol (dioctadecanoyl, n-C18:0) + phosphate  (cytosol)
   Genes: K3Y_RS0103925
   MetaNetX MNXR69686

31. Phosphatidylserine syntase (n-C18:0), EC 2.7.8.8
   CDP-1,2-dioctadecanoylglycerol + L-serine → CMP + H+ + phosphatidylserine (dioctadecanoyl, n-C18:0)  (cytosol)
   MetaNetX MNXR69817

32. Phosphatidylserine decarboxylase (n-C18:0), EC 4.1.1.65
   H+ + phosphatidylserine (dioctadecanoyl, n-C18:0) → CO2 + phosphatidylethanolamine (dioctadecanoyl, n-C18:0)  (cytosol)
   MetaNetX MNXR69806

33. Phosphatidate phosphatase (n-C18:0), EC 3.1.3.4
   H2O + 1,2-dioctadecanoyl-sn-glycerol 3-phosphate → 1,2-Diacyl-sn-glycerol (dioctadecanoyl, n-C18:0) + phosphate  (cytosol)
   MetaNetX MNXR94236

34. diacylglycerol kinase (n-C18:0), EC 2.7.1.107
   1,2-Diacyl-sn-glycerol (dioctadecanoyl, n-C18:0) + ATP → ADP + H+ + 1,2-dioctadecanoyl-sn-glycerol 3-phosphate  (cytosol)
   Genes: K3Y_RS0107130 or I6L88_RS02015
   MetaNetX MNXR94183

35. palmitoyl-1-acylglycerol-3-phosphate O-acyltransferase, EC 2.3.1.51
   1-hexadecanoyl-sn-glycerol 3-phosphate + Palmitoyl-CoA (n-C16:0CoA) → CoA + 1,2-dihexadecanoyl-sn-glycerol 3-phosphate  (cytosol)
   Genes: K3Y_RS0102740 or I6L88_RS06015
   MetaNetX MNXR94332

36. CDP-diacylglycerol synthetase (n-C16:0), EC 2.7.7.41
   CTP + H+ + 1,2-dihexadecanoyl-sn-glycerol 3-phosphate → CDP-1,2-dihexadecanoylglycerol + Diphosphate  (cytosol)
   Genes: I6L88_RS00795 or K3Y_RS0107830
   MetaNetX MNXR82153

37. Phosphatidylglycerol synthase (n-C16:0), EC 2.7.8.5
   CDP-1,2-dihexadecanoylglycerol + Glycerol 3-phosphate → CMP + H+ + Phosphatidylglycerophosphate (dihexadecanoyl, n-C16:0)  (cytosol)
   Genes: pgsA or K3Y_RS0109385
   MetaNetX MNXR69695

38. phosphatidylglycerol phosphate phosphatase (n-C16:0), EC 3.1.3.27
   H2O + Phosphatidylglycerophosphate (dihexadecanoyl, n-C16:0) → Phosphatidylglycerol (dihexadecanoyl, n-C16:0) + phosphate  (cytosol)
   Genes: K3Y_RS0103925
   MetaNetX MNXR69683

39. isotetradecanoyl-1-acylglycerol-3-phosphate O-acyltransferase, EC 2.3.1.51
   1-isotetradecanoyl-sn-glycerol 3-phosphate (12-methyl-tridecanoyl, iso-C14) + fa1coa,Iso-C14:0 CoA Isotetradecanoyl-CoA → CoA + H+ + 1,2-diisotetradecanoyl-sn-glycerol 3-phosphate (12-methyl-tridecanoyl, iso-C14)  (cytosol)
   Genes: I6L88_RS06015 or K3Y_RS0102740
   MetaNetX MNXR28673

40. isotetradecanoyl-phosphatidate cytidylyltransferase, EC 2.7.7.41
   CTP + H+ + 1,2-diisotetradecanoyl-sn-glycerol 3-phosphate (12-methyl-tridecanoyl, iso-C14) → CDP-1,2-diisotetradecanoylglycerol (12-methyl-tridecanoyl, iso-C14) + Diphosphate  (cytosol)
   Genes: I6L88_RS00795 or K3Y_RS0107830
   MetaNetX MNXR80503

41. isotetradecanoyl-CDPdiacylglycerolsn-glycerol-3-phosphate 3-phosphatidyltransferase, EC 2.7.8.5
   CDP-1,2-diisotetradecanoylglycerol (12-methyl-tridecanoyl, iso-C14) + Glycerol 3-phosphate → CMP + H+ + Phosphatidylglycerophosphate (12-methyltridecanoyl, iso-C14)  (cytosol)
   Genes: K3Y_RS0109385 or pgsA
   MetaNetX MNXR28718

42. isotetradecanoyl-Phosphatidylglycerophosphate phosphohydrolase, EC 3.1.3.27
   H2O + Phosphatidylglycerophosphate (12-methyltridecanoyl, iso-C14) → Phosphatidylglycerol (12-methyltridecanoyl, iso-C14) + phosphate  (cytosol)
   Genes: K3Y_RS0103925
   MetaNetX MNXR28724

43. isotetradecanoyl-glycerol-3-phosphate O-acyltransferase, EC 2.3.1.15
   Glycerol 3-phosphate + H+ + fa1coa,Iso-C14:0 CoA Isotetradecanoyl-CoA → 1-isotetradecanoyl-sn-glycerol 3-phosphate (12-methyl-tridecanoyl, iso-C14) + CoA  (cytosol)
   Genes: WP_002268210.1 or (K3Y_RS0100150 and K3Y_RS0105355)
   MetaNetX MNXR28664

44. isopentadecanoyl-1-acylglycerol-3-phosphate O-acyltransferase, EC 2.3.1.51
   1-isopentadecanoyl-sn-glycerol 3-phosphate (13-methyl-tetradecanoyl, iso-C15) + fa3coa,Iso-C15:0 CoA Isopentadecanoyl-CoA → CoA + H+ + 1,2-diisopentadecanoyl-sn-glycerol 3-phosphate (13-methyl-tetradecanoyl, iso-C15)  (cytosol)
   Genes: K3Y_RS0102740 or I6L88_RS06015
   MetaNetX MNXR28674

45. isopentadecanoyl-phosphatidate cytidylyltransferase, EC 2.7.7.41
   CTP + H+ + 1,2-diisopentadecanoyl-sn-glycerol 3-phosphate (13-methyl-tetradecanoyl, iso-C15) → CDP-1,2-diisopentadecanoylglycerol (13-methyl-tetradecanoyl, iso-C15) + Diphosphate  (cytosol)
   Genes: I6L88_RS00795 or K3Y_RS0107830
   MetaNetX MNXR80504

46. isopentadecanoyl-CDPdiacylglycerolsn-glycerol-3-phosphate 3-phosphatidyltransferase, EC 2.7.8.5
   CDP-1,2-diisopentadecanoylglycerol (13-methyl-tetradecanoyl, iso-C15) + Glycerol 3-phosphate → CMP + H+ + Phosphatidylglycerophosphate (13-methyltetradecanoyl, iso-C15)  (cytosol)
   Genes: K3Y_RS0109385 or pgsA
   MetaNetX MNXR28719

47. isopentadecanoyl-Phosphatidylglycerophosphate phosphohydrolase, EC 3.1.3.27
   H2O + Phosphatidylglycerophosphate (13-methyltetradecanoyl, iso-C15) → Phosphatidylglycerol (13-methyltetradecanoyl, iso-C15) + phosphate  (cytosol)
   Genes: K3Y_RS0103925
   MetaNetX MNXR28725

48. isopentadecanoyl-glycerol-3-phosphate O-acyltransferase, EC 2.3.1.15
   Glycerol 3-phosphate + H+ + fa3coa,Iso-C15:0 CoA Isopentadecanoyl-CoA → 1-isopentadecanoyl-sn-glycerol 3-phosphate (13-methyl-tetradecanoyl, iso-C15) + CoA  (cytosol)
   Genes: WP_002268210.1 or (K3Y_RS0105355 and K3Y_RS0100150)
   MetaNetX MNXR28665

49. isoheptadecanoyl-1-acylglycerol-3-phosphate O-acyltransferase, EC 2.3.1.51
   1-isoheptadecanoyl-sn-glycerol 3-phosphate (15-methyl-hexadecanoyl, iso-C17) + fa11coa, Iso-C17:0 CoA Isoheptadecanoyl-CoA → CoA + 1,2-diisoheptadecanoyl-sn-glycerol 3-phosphate (15-methyl-hexadecanoyl, iso-C17)  (cytosol)
   Genes: K3Y_RS0102740 or I6L88_RS06015
   MetaNetX MNXR28672

50. isoheptadecanoyl-phosphatidate cytidylyltransferase, EC 2.7.7.41
   CTP + H+ + 1,2-diisoheptadecanoyl-sn-glycerol 3-phosphate (15-methyl-hexadecanoyl, iso-C17) → CDP-1,2-diisoheptadecanoylglycerol (15-methyl-hexadecanoyl, iso-C17) + Diphosphate  (cytosol)
   Genes: I6L88_RS00795 or K3Y_RS0107830
   MetaNetX MNXR80501

51. isoheptadecanoyl-CDPdiacylglycerolsn-glycerol-3-phosphate 3-phosphatidyltransferase, EC 2.7.8.5
   CDP-1,2-diisoheptadecanoylglycerol (15-methyl-hexadecanoyl, iso-C17) + Glycerol 3-phosphate → CMP + H+ + Phosphatidylglycerophosphate (15-methyl-hexadecanoyl, iso-C17)  (cytosol)
   Genes: K3Y_RS0109385 or pgsA
   MetaNetX MNXR28716

52. isoheptadecanoyl-Phosphatidylglycerophosphate phosphohydrolase, EC 3.1.3.27
   H2O + Phosphatidylglycerophosphate (15-methyl-hexadecanoyl, iso-C17) → Phosphatidylglycerol (15-methyl-hexadecanoyl, iso-C17) + phosphate  (cytosol)
   Genes: K3Y_RS0103925
   MetaNetX MNXR28722

53. isoheptadecanoyl-CDPdiacylglycerol-serine O-phosphatidyltransferase, EC 2.7.8.8
   CDP-1,2-diisoheptadecanoylglycerol (15-methyl-hexadecanoyl, iso-C17) + L-serine → CMP + H+ + Phosphatidylserine (15-methyl-hexadecanoyl, iso-C17)  (cytosol)
   MetaNetX MNXR28683

54. isoheptadecanoyl-phosphatidylserine decarboxylase, EC 4.1.1.65
   H+ + Phosphatidylserine (15-methyl-hexadecanoyl, iso-C17) → CO2 + Phosphatidylethanolamine (15-methyl-hexadecanoyl, iso-C17)  (cytosol)
   MetaNetX MNXR28689

55. isoheptadecanoyl-phosphatidic acid phosphatase, EC 3.1.3.4
   H2O + 1,2-diisoheptadecanoyl-sn-glycerol 3-phosphate (15-methyl-hexadecanoyl, iso-C17) → 1,2-Diisoheptadecanoyl-sn-glycerol + phosphate  (cytosol)
   MetaNetX MNXR28695

56. isoheptadecanoyl-Diacylglycerol kinase, EC 2.7.1.107
   1,2-Diisoheptadecanoyl-sn-glycerol + ATP → ADP + H+ + 1,2-diisoheptadecanoyl-sn-glycerol 3-phosphate (15-methyl-hexadecanoyl, iso-C17)  (cytosol)
   Genes: I6L88_RS02015 or K3Y_RS0107130
   MetaNetX MNXR28710

57. isoheptadecanoyl-glycerol-3-phosphate O-acyltransferase, EC 2.3.1.15
   Glycerol 3-phosphate + fa11coa, Iso-C17:0 CoA Isoheptadecanoyl-CoA → 1-isoheptadecanoyl-sn-glycerol 3-phosphate (15-methyl-hexadecanoyl, iso-C17) + CoA  (cytosol)
   Genes: WP_002268210.1 or (K3Y_RS0100150 and K3Y_RS0105355)
   MetaNetX MNXR28662

58. isohexadecanoyl-1-acylglycerol-3-phosphate O-acyltransferase, EC 2.3.1.51
   1-isohexadecanoyl-sn-glycerol 3-phosphate (14-methyl-pentadecanoyl, iso-C16) + fa6coa,Iso-C16:0 CoA Isohexadecanoyl-CoA → CoA + H+ + 1,2-diisohexadecanoyl-sn-glycerol 3-phosphate (14-methyl-pentadecanoyl, iso-C16)  (cytosol)
   Genes: I6L88_RS06015 or K3Y_RS0102740
   MetaNetX MNXR28676

59. isohexadecanoyl-phosphatidate cytidylyltransferase, EC 2.7.7.41
   CTP + H+ + 1,2-diisohexadecanoyl-sn-glycerol 3-phosphate (14-methyl-pentadecanoyl, iso-C16) → CDP-1,2-diisohexadecanoylglycerol (14-methyl-pentadecanoyl, iso-C16) + Diphosphate  (cytosol)
   Genes: I6L88_RS00795 or K3Y_RS0107830
   MetaNetX MNXR80506

60. isohexadecanoyl-CDPdiacylglycerolsn-glycerol-3-phosphate 3-phosphatidyltransferase, EC 2.7.8.5
   CDP-1,2-diisohexadecanoylglycerol (14-methyl-pentadecanoyl, iso-C16) + Glycerol 3-phosphate → CMP + H+ + Phosphatidylglycerophosphate (14-methylpentadecanoyl, iso-C16)  (cytosol)
   Genes: K3Y_RS0109385 or pgsA
   MetaNetX MNXR28721

61. isohexadecanoyl-Phosphatidylglycerophosphate phosphohydrolase, EC 3.1.3.27
   H2O + Phosphatidylglycerophosphate (14-methylpentadecanoyl, iso-C16) → Phosphatidylglycerol (14-methylpentadecanoyl, iso-C16) + phosphate  (cytosol)
   Genes: K3Y_RS0103925
   MetaNetX MNXR28727

62. isohexadecanoyl-glycerol-3-phosphate O-acyltransferase, EC 2.3.1.15
   Glycerol 3-phosphate + H+ + fa6coa,Iso-C16:0 CoA Isohexadecanoyl-CoA → 1-isohexadecanoyl-sn-glycerol 3-phosphate (14-methyl-pentadecanoyl, iso-C16) + CoA  (cytosol)
   Genes: WP_002268210.1 or (K3Y_RS0105355 and K3Y_RS0100150)
   MetaNetX MNXR28667

63. anteisopentadecanoyl-1-acylglycerol-3-phosphate O-acyltransferase, EC 2.3.1.51
   1-anteisopentadecanoyl-sn-glycerol 3-phosphate (12-methyl-tetradecanoyl, anteiso-C15) + fa4coa,Anteiso-C15:0 CoA Anteisopentadecanoyl-CoA → CoA + H+ + 1,2-dianteisopentadecanoyl-sn-glycerol 3-phosphate (12-methyl-tetradecanoyl, anteiso-C15)  (cytosol)
   Genes: I6L88_RS06015 or K3Y_RS0102740
   MetaNetX MNXR28675

64. anteisopentadecanoyl-phosphatidate cytidylyltransferase, EC 2.7.7.41
   CTP + H+ + 1,2-dianteisopentadecanoyl-sn-glycerol 3-phosphate (12-methyl-tetradecanoyl, anteiso-C15) → CDP-1,2-dianteisopentadecanoylglycerol (12-methyl-tetradecanoyl, anteiso-C15) + Diphosphate  (cytosol)
   Genes: K3Y_RS0107830 or I6L88_RS00795
   MetaNetX MNXR80505

65. anteisopentadecanoyl-CDPdiacylglycerolsn-glycerol-3-phosphate 3-phosphatidyltransferase, EC 2.7.8.5
   CDP-1,2-dianteisopentadecanoylglycerol (12-methyl-tetradecanoyl, anteiso-C15) + Glycerol 3-phosphate → CMP + H+ + Phosphatidylglycerophosphate (12-methyl-tetradecanoyl, anteiso-C15)  (cytosol)
   Genes: pgsA or K3Y_RS0109385
   MetaNetX MNXR28720

66. anteisopentadecanoyl-Phosphatidylglycerophosphate phosphohydrolase, EC 3.1.3.27
   H2O + Phosphatidylglycerophosphate (12-methyl-tetradecanoyl, anteiso-C15) → Phosphatidylglycerol (12-methyl-tetradecanoyl, anteiso-C15) + phosphate  (cytosol)
   Genes: K3Y_RS0103925
   MetaNetX MNXR28726

67. anteisopentadecanoyl-glycerol-3-phosphate O-acyltransferase, EC 2.3.1.15
   fa4coa,Anteiso-C15:0 CoA Anteisopentadecanoyl-CoA + Glycerol 3-phosphate + H+ → 1-anteisopentadecanoyl-sn-glycerol 3-phosphate (12-methyl-tetradecanoyl, anteiso-C15) + CoA  (cytosol)
   Genes: WP_002268210.1 or (K3Y_RS0100150 and K3Y_RS0105355)
   MetaNetX MNXR28666

68. anteisoheptadecanoyl-1-acylglycerol-3-phosphate O-acyltransferase, EC 2.3.1.51
   1-anteisoheptadecanoyl-sn-glycerol 3-phosphate (14-methyl-hexadecanoyl, anteiso-C17) + fa12coa,Anteiso-C17:0 CoA Anteisoheptadecanoyl-CoA → CoA + 1,2-dianteisoheptadecanoyl-sn-glycerol 3-phosphate (14-methyl-hexadecanoyl, anteiso-C17)  (cytosol)
   Genes: K3Y_RS0102740 or I6L88_RS06015
   MetaNetX MNXR28671

69. anteisoheptadecanoyl-phosphatidate cytidylyltransferase, EC 2.7.7.41
   CTP + H+ + 1,2-dianteisoheptadecanoyl-sn-glycerol 3-phosphate (14-methyl-hexadecanoyl, anteiso-C17) → CDP-1,2-dianteisoheptadecanoylglycerol (14-methyl-hexadecanoyl, anteiso-C17) + Diphosphate  (cytosol)
   Genes: K3Y_RS0107830 or I6L88_RS00795
   MetaNetX MNXR80502

70. anteisoheptadecanoyl-CDPdiacylglycerolsn-glycerol-3-phosphate 3-phosphatidyltransferase, EC 2.7.8.5
   CDP-1,2-dianteisoheptadecanoylglycerol (14-methyl-hexadecanoyl, anteiso-C17) + Glycerol 3-phosphate → CMP + H+ + Phosphatidylglycerophosphate (14-methyl-hexadecanoyl, anteiso-C17)  (cytosol)
   Genes: pgsA or K3Y_RS0109385
   MetaNetX MNXR28717

71. anteisoheptadecanoyl-Phosphatidylglycerophosphate phosphohydrolase, EC 3.1.3.27
   H2O + Phosphatidylglycerophosphate (14-methyl-hexadecanoyl, anteiso-C17) → Phosphatidylglycerol (14-methyl-hexadecanoyl, anteiso-C17) + phosphate  (cytosol)
   Genes: K3Y_RS0103925
   MetaNetX MNXR28723

72. anteisoheptadecanoyl-CDPdiacylglycerol-serine O-phosphatidyltransferase, EC 2.7.8.8
   CDP-1,2-dianteisoheptadecanoylglycerol (14-methyl-hexadecanoyl, anteiso-C17) + L-serine → CMP + H+ + Phosphatidylserine (14-methyl-hexadecanoyl, anteiso-C17)  (cytosol)
   MetaNetX MNXR28684

73. anteisoheptadecanoyl-phosphatidylserine decarboxylase, EC 4.1.1.65
   H+ + Phosphatidylserine (14-methyl-hexadecanoyl, anteiso-C17) → CO2 + Phosphatidylethanolamine (14-methyl-hexadecanoyl, anteiso-C17)  (cytosol)
   MetaNetX MNXR28690

74. anteisoheptadecanoyl-phosphatidic acid phosphatase, EC 3.1.3.4
   H2O + 1,2-dianteisoheptadecanoyl-sn-glycerol 3-phosphate (14-methyl-hexadecanoyl, anteiso-C17) → 1,2-Dianteisoheptadecanoyl-sn-glycerol + phosphate  (cytosol)
   MetaNetX MNXR28696

75. anteisoheptadecanoyl-UDP-glucosyltransferase (monoglucosyl)
   1,2-Dianteisoheptadecanoyl-sn-glycerol + UDPglucose ⇌ H+ + Monoglucosyl-1,2 dianteisoheptadecanoylglycerol + UDP  (cytosol)
   MetaNetX MNXR80529

76. anteisoheptadecanoyl-UDP-glucosyltransferase (diglucosyl)
   Monoglucosyl-1,2 dianteisoheptadecanoylglycerol + UDPglucose ⇌ Diglucosyl-1,2 dianteisoheptadecanoylglycerol + H+ + UDP  (cytosol)
   MetaNetX MNXR80520

77. anteisoheptadecanoyl-Diacylglycerol kinase, EC 2.7.1.107
   1,2-Dianteisoheptadecanoyl-sn-glycerol + ATP → ADP + H+ + 1,2-dianteisoheptadecanoyl-sn-glycerol 3-phosphate (14-methyl-hexadecanoyl, anteiso-C17)  (cytosol)
   Genes: K3Y_RS0107130 or I6L88_RS02015
   MetaNetX MNXR28711

78. anteisoheptadecanoyl-glycerol-3-phosphate O-acyltransferase, EC 2.3.1.15
   fa12coa,Anteiso-C17:0 CoA Anteisoheptadecanoyl-CoA + Glycerol 3-phosphate → 1-anteisoheptadecanoyl-sn-glycerol 3-phosphate (14-methyl-hexadecanoyl, anteiso-C17) + CoA  (cytosol)
   Genes: WP_002268210.1 or (K3Y_RS0100150 and K3Y_RS0105355)
   MetaNetX MNXR28663

79. apolipoprotein N acyl transferase, EC 2.3.1.-
   Acetyl-CoA + H2O + 2,3,4,5-Tetrahydrodipicolinate ⇌ N Acetyl L 2 amino 6 oxopimelate + CoA  (cytosol)
   Genes: K3Y_RS0101315 or WP_002262903.1
   MetaNetX MNXR7835

80. diacylglycerol kinase (n-C12:0), EC 2.7.1.107
   1,2-Diacyl-sn-glycerol (didodecanoyl, n-C12:0) + ATP → ADP + H+ + 1,2-didodecanoyl-sn-glycerol 3-phosphate  (cytosol)
   Genes: I6L88_RS02015 or K3Y_RS0107130
   MetaNetX MNXR94179

81. CDP-diacylglycerol synthetase (n-C12:0), EC 2.7.7.41
   CTP + H+ + 1,2-didodecanoyl-sn-glycerol 3-phosphate → CDP-1,2-didodecanoylglycerol + Diphosphate  (cytosol)
   Genes: I6L88_RS00795 or K3Y_RS0107830
   MetaNetX MNXR68647

82. Phosphatidylglycerol synthase (n-C12:0), EC 2.7.8.5
   CDP-1,2-didodecanoylglycerol + Glycerol 3-phosphate → CMP + H+ + Phosphatidylglycerophosphate (didodecanoyl, n-C12:0)  (cytosol)
   Genes: K3Y_RS0109385 or pgsA
   MetaNetX MNXR69692

83. phosphatidylglycerol phosphate phosphatase (n-C14:0), EC 3.1.3.27
   H2O + Phosphatidylglycerophosphate (didodecanoyl, n-C12:0) → Phosphatidylglycerol (didodecanoyl, n-C12:0) + phosphate  (cytosol)
   Genes: K3Y_RS0103925
   MetaNetX MNXR69680

84. diacylglycerol kinase (n-C14:0), EC 2.7.1.107
   1,2-Diacyl-sn-glycerol (ditetradecanoyl, n-C14:0) + ATP → ADP + H+ + 1,2-ditetradecanoyl-sn-glycerol 3-phosphate  (cytosol)
   Genes: I6L88_RS02015 or K3Y_RS0107130
   MetaNetX MNXR94180

85. diacylglycerol kinase (n-C14:1), EC 2.7.1.107
   1,2-Diacyl-sn-glycerol (ditetradec-7-enoyl, n-C14:1) + ATP → ADP + H+ + 1,2-ditetradec-7-enoyl-sn-glycerol 3-phosphate  (cytosol)
   Genes: I6L88_RS02015 or K3Y_RS0107130
   MetaNetX MNXR94181

86. CDP-diacylglycerol synthetase (n-C14:1), EC 2.7.7.41
   CTP + H+ + 1,2-ditetradec-7-enoyl-sn-glycerol 3-phosphate → CDP-1,2-ditetradec-7-enoylglycerol + Diphosphate  (cytosol)
   Genes: K3Y_RS0107830 or I6L88_RS00795
   MetaNetX MNXR68649

87. Phosphatidylglycerol synthase (n-C14:1), EC 2.7.8.5
   CDP-1,2-ditetradec-7-enoylglycerol + Glycerol 3-phosphate → CMP + H+ + Phosphatidylglycerophosphate (ditetradec-7-enoyl, n-C14:1)  (cytosol)
   Genes: K3Y_RS0109385 or pgsA
   MetaNetX MNXR69694

88. phosphatidylglycerol phosphate phosphatase (n-C14:1), EC 3.1.3.27
   H2O + Phosphatidylglycerophosphate (ditetradec-7-enoyl, n-C14:1) → Phosphatidylglycerol (ditetradec-7-enoyl, n-C14:1) + phosphate  (cytosol)
   Genes: K3Y_RS0103925
   MetaNetX MNXR94244

89. diacylglycerol kinase (n-C16:0), EC 2.7.1.107
   1,2-Diacyl-sn-glycerol (dihexadecanoyl, n-C16:0) + ATP → ADP + H+ + 1,2-dihexadecanoyl-sn-glycerol 3-phosphate  (cytosol)
   Genes: I6L88_RS02015 or K3Y_RS0107130
   MetaNetX MNXR82117

90. diacylglycerol kinase (n-C16:1), EC 2.7.1.107
   1,2-Diacyl-sn-glycerol (dihexadec-9-enoyl, n-C16:1) + ATP → ADP + H+ + 1,2-dihexadec-9-enoyl-sn-glycerol 3-phosphate  (cytosol)
   Genes: K3Y_RS0107130 or I6L88_RS02015
   MetaNetX MNXR94182

91. CDP-diacylglycerol synthetase (n-C16:1), EC 2.7.7.41
   CTP + H+ + 1,2-dihexadec-9-enoyl-sn-glycerol 3-phosphate → CDP-1,2-dihexadec-9-enoylglycerol + Diphosphate  (cytosol)
   Genes: I6L88_RS00795 or K3Y_RS0107830
   MetaNetX MNXR68652

92. Phosphatidylglycerol synthase (n-C16:1), EC 2.7.8.5
   CDP-1,2-dihexadec-9-enoylglycerol + Glycerol 3-phosphate → CMP + H+ + Phosphatidylglycerophosphate (dihexadec-9-enoyl, n-C16:1)  (cytosol)
   Genes: K3Y_RS0109385 or pgsA
   MetaNetX MNXR69697

93. phosphatidylglycerol phosphate phosphatase (n-C16:1), EC 3.1.3.27
   H2O + Phosphatidylglycerophosphate (dihexadec-9-enoyl, n-C16:1) → Phosphatidylglycerol (dihexadec-9-enoyl, n-C16:1) + phosphate  (cytosol)
   Genes: K3Y_RS0103925
   MetaNetX MNXR69685

94. diacylglycerol kinase (n-C18:1), EC 2.7.1.107
   1,2-Diacyl-sn-glycerol (dioctadec-11-enoyl, n-C18:1) + ATP → ADP + H+ + 1,2-dioctadec-11-enoyl-sn-glycerol 3-phosphate  (cytosol)
   Genes: I6L88_RS02015 or K3Y_RS0107130
   MetaNetX MNXR94184

95. CDP-diacylglycerol synthetase (n-C18:1), EC 2.7.7.41
   CTP + H+ + 1,2-dioctadec-11-enoyl-sn-glycerol 3-phosphate → CDP-1,2-dioctadec-11-enoylglycerol + Diphosphate  (cytosol)
   Genes: I6L88_RS00795 or K3Y_RS0107830
   MetaNetX MNXR68654

96. Phosphatidylglycerol synthase (n-C18:1), EC 2.7.8.5
   CDP-1,2-dioctadec-11-enoylglycerol + Glycerol 3-phosphate → CMP + H+ + Phosphatidylglycerophosphate (dioctadec-11-enoyl, n-C18:1)  (cytosol)
   Genes: pgsA or K3Y_RS0109385
   MetaNetX MNXR69699

97. phosphatidylglycerol phosphate phosphatase (n-C18:1), EC 3.1.3.27
   H2O + Phosphatidylglycerophosphate (dioctadec-11-enoyl, n-C18:1) → Phosphatidylglycerol (dioctadec-11-enoyl, n-C18:1) + phosphate  (cytosol)
   Genes: K3Y_RS0103925
   MetaNetX MNXR69687

98. Ethanolamine-Phosphate Cytidylyltransferase, EC 2.7.7.14
   (2-Aminoethyl)phosphonate + CTP + H+ → CMP-2-aminoethylphosphonate + Diphosphate  (cytosol)
   Genes: K3Y_RS0107895

99. Glycerophosphodiester Phosphodiesterase (Glycerophosphocholine), EC 3.1.4.2, 3.1.4.46
   sn-Glycero-3-phosphocholine + H2O → Choline + Glycerol 3-phosphate + H+  (cytosol)
   Genes: K3Y_RS0103175 or K3Y_RS0106065 or WP_002275956.1
   Rhea 16064; KEGG R01030; MetaNetX MNXR100410

100. Choline dehydrogenase (NADP)
   Choline + NADP+ ⇌ betaine aldehyde + H+ + NADPH  (cytosol)
   Genes: K3Y_RS0100655 or K3Y_RS0108165

101. Choline Kinase, EC 2.7.1.32
   ATP + Choline → ADP + choline phosphate(1-) + H+  (cytosol)
   Genes: K3Y_RS0100810 or WP_002265109.1
   Rhea 12840; KEGG R01021; MetaNetX MNXR96702

102. glycerol-3-phosphate acyltransferase (C12:0), EC 2.3.1.15
   Dodecanoyl-ACP (n-C12:0ACP) + Glycerol 3-phosphate → 1-acyl-sn-glycerol 3-phosphate(2-) + acyl carrier protein  (cytosol)
   Genes: WP_002268210.1 or (K3Y_RS0105355 and K3Y_RS0100150)
   MetaNetX MNXR55513

103. 1-tetradecanoyl-sn-glycerol 3-phosphate O-acyltransferase (n-C12:0), EC 2.3.1.51
   1-acyl-sn-glycerol 3-phosphate(2-) + Dodecanoyl-ACP (n-C12:0ACP) → acyl carrier protein + 1,2-didodecanoyl-sn-glycerol 3-phosphate  (cytosol)
   Genes: I6L88_RS06015 or K3Y_RS0102740
   MetaNetX MNXR68311

104. glycerol-3-phosphate acyltransferase (C14:0), EC 2.3.1.15
   Glycerol 3-phosphate + Myristoyl-ACP (n-C14:0ACP) → 1-tetradecanoyl-sn-glycerol 3-phosphate + acyl carrier protein  (cytosol)
   Genes: WP_002268210.1 or (K3Y_RS0105355 and K3Y_RS0100150)
   MetaNetX MNXR69065

105. 1-tetradecanoyl-sn-glycerol 3-phosphate O-acyltransferase (n-C14:0), EC 2.3.1.51
   1-tetradecanoyl-sn-glycerol 3-phosphate + Myristoyl-ACP (n-C14:0ACP) → acyl carrier protein + 1,2-ditetradecanoyl-sn-glycerol 3-phosphate  (cytosol)
   Genes: I6L88_RS06015 or K3Y_RS0102740
   MetaNetX MNXR81582

106. glycerol-3-phosphate acyltransferase (C14:1), EC 2.3.1.15
   Glycerol 3-phosphate + cis-tetradec-7-enoyl-[acyl-carrier protein] (n-C14:1) → 1-tetradec-7-enoyl-sn-glycerol 3-phosphate + acyl carrier protein  (cytosol)
   Genes: WP_002268210.1 or (K3Y_RS0100150 and K3Y_RS0105355)
   MetaNetX MNXR69066

107. 1-tetradec-7-enoyl-sn-glycerol 3-phosphate O-acyltransferase (n-C14:1), EC 2.3.1.51
   1-tetradec-7-enoyl-sn-glycerol 3-phosphate + cis-tetradec-7-enoyl-[acyl-carrier protein] (n-C14:1) → acyl carrier protein + 1,2-ditetradec-7-enoyl-sn-glycerol 3-phosphate  (cytosol)
   Genes: I6L88_RS06015 or K3Y_RS0102740
   MetaNetX MNXR68313

108. glycerol-3-phosphate acyltransferase (C16:0), EC 2.3.1.15
   Glycerol 3-phosphate + Palmitoyl-ACP (n-C16:0ACP) → 1-hexadecanoyl-sn-glycerol 3-phosphate + acyl carrier protein  (cytosol)
   Genes: WP_002268210.1 or (K3Y_RS0105355 and K3Y_RS0100150)
   MetaNetX MNXR69067

109. 1-hexadecanoyl-sn-glycerol 3-phosphate O-acyltransferase (n-C16:0), EC 2.3.1.51
   1-hexadecanoyl-sn-glycerol 3-phosphate + Palmitoyl-ACP (n-C16:0ACP) → acyl carrier protein + 1,2-dihexadecanoyl-sn-glycerol 3-phosphate  (cytosol)
   Genes: K3Y_RS0102740 or I6L88_RS06015
   MetaNetX MNXR81583

110. glycerol-3-phosphate acyltransferase (C16:1), EC 2.3.1.15
   Glycerol 3-phosphate + cis-hexadec-9-enoyl-[acyl-carrier protein] (n-C16:1) → 1-hexadec-9-enoyl-sn-glycerol 3-phosphate + acyl carrier protein  (cytosol)
   Genes: WP_002268210.1 or (K3Y_RS0105355 and K3Y_RS0100150)
   MetaNetX MNXR82925

111. 1-hexadec-7-enoyl-sn-glycerol 3-phosphate O-acyltransferase (n-C16:1), EC 2.3.1.51
   1-hexadec-9-enoyl-sn-glycerol 3-phosphate + cis-hexadec-9-enoyl-[acyl-carrier protein] (n-C16:1) → acyl carrier protein + 1,2-dihexadec-9-enoyl-sn-glycerol 3-phosphate  (cytosol)
   Genes: I6L88_RS06015 or K3Y_RS0102740
   MetaNetX MNXR81585

112. glycerol-3-phosphate acyltransferase (C18:0), EC 2.3.1.15
   Glycerol 3-phosphate + Octadecanoyl-ACP (n-C18:0ACP) → 1-octadecanoyl-sn-glycerol 3-phosphate + acyl carrier protein  (cytosol)
   Genes: WP_002268210.1 or (K3Y_RS0100150 and K3Y_RS0105355)
   MetaNetX MNXR82926

113. 1-octadecanoyl-sn-glycerol 3-phosphate O-acyltransferase (n-C18:0), EC 2.3.1.51
   1-octadecanoyl-sn-glycerol 3-phosphate + Octadecanoyl-ACP (n-C18:0ACP) → acyl carrier protein + 1,2-dioctadecanoyl-sn-glycerol 3-phosphate  (cytosol)
   Genes: I6L88_RS06015 or K3Y_RS0102740
   MetaNetX MNXR81586

114. glycerol-3-phosphate acyltransferase (C18:1), EC 2.3.1.15
   Glycerol 3-phosphate + cis-octadec-11-enoyl-[acyl-carrier protein] (n-C18:1) → 1-octadec-11-enoyl-sn-glycerol 3-phosphate + acyl carrier protein  (cytosol)
   Genes: WP_002268210.1 or (K3Y_RS0100150 and K3Y_RS0105355)
   MetaNetX MNXR82928

115. 1-octadec-7-enoyl-sn-glycerol 3-phosphate O-acyltransferase (n-C18:1), EC 2.3.1.51
   1-octadec-11-enoyl-sn-glycerol 3-phosphate + cis-octadec-11-enoyl-[acyl-carrier protein] (n-C18:1) → acyl carrier protein + 1,2-dioctadec-11-enoyl-sn-glycerol 3-phosphate  (cytosol)
   Genes: I6L88_RS06015 or K3Y_RS0102740
   MetaNetX MNXR81588

116. glycerol-3-phosphate cytidylyltransferase, EC 2.7.7.39
   CTP + Glycerol 3-phosphate + H+ → CDPglycerol + Diphosphate  (cytosol)
   MetaNetX MNXR99874

117. Glycerol-3-Phosphate Dehydrogenase (NAD), EC 1.1.1.94
   Glycerol 3-phosphate + NAD+ ⇌ Dihydroxyacetone phosphate + H+ + NADH  (cytosol)
   Genes: K3Y_RS0101345 or K3Y_RS0101345
   MetaNetX MNXR2438

118. Alkaline Phosphatase, EC 3.1.3.1
   Dihydroxyacetone phosphate + H2O → glycerone + phosphate  (cytosol)
   Genes: I6L88_RS05345
   MetaNetX MNXR662

119. Acyl-CoA:glycerone-phosphate O-acyltransferase
   Acyl coenzyme A + Dihydroxyacetone phosphate ⇌ 1-acylglycerone 3-phosphate(2-) + CoA + H+  (cytosol)
   Genes: K3Y_RS0106440 or metA

120. glycerol-3-phosphate dehydrogenase (NADP), EC 1.1.1.94
   Glycerol 3-phosphate + NADP+ → Dihydroxyacetone phosphate + H+ + NADPH  (cytosol)
   Genes: K3Y_RS0101345 or K3Y_RS0101345
   Rhea 11099; KEGG R00844; MetaNetX MNXR99877

121. glycerol-3-phosphate dehydrogenase (ubiquinone-8), EC 1.1.99.5
   Glycerol 3-phosphate + Ubiquinone-8 → Dihydroxyacetone phosphate + Ubiquinol-8  (cytosol)
   Genes: WP_002267324.1
   MetaNetX MNXR69074

122. glycerol 3 phosphate dehydrogenase FAD, EC 1.1.5.3
   FAD + Glycerol 3-phosphate → Dihydroxyacetone phosphate + FADH2  (cytosol)
   Genes: WP_002267324.1
   MetaNetX MNXR82937

123. Glycerophosphodiester phosphodiesterase (Glycerophosphoethanolamine), EC 3.1.4.46
   sn-Glycero-3-phosphoethanolamine + H2O → Ethanolamine + Glycerol 3-phosphate + H+  (cytosol)
   Genes: WP_002275956.1 or K3Y_RS0103175 or K3Y_RS0106065
   MetaNetX MNXR2803

124. Glycerophosphodiester phosphodiesterase (Glycerophosphoglycerol), EC 3.1.4.46
   Glycerophosphoglycerol + H2O → Glycerol 3-phosphate + Glycerol + H+  (cytosol)
   Genes: WP_002275956.1 or K3Y_RS0106065 or K3Y_RS0103175
   MetaNetX MNXR69183

125. anteisopentadecanoyl-Diacylglycerol kinase, EC 2.7.1.107
   1,2-Dianteisopentadecanoyl-sn-glycerol + ATP → ADP + H+ + 1,2-dianteisopentadecanoyl-sn-glycerol 3-phosphate (12-methyl-tetradecanoyl, anteiso-C15)  (cytosol)
   Genes: K3Y_RS0107130 or I6L88_RS02015
   MetaNetX MNXR28714

126. isohexadecanoyl-Diacylglycerol kinase, EC 2.7.1.107
   1,2-Diisohexadecanoyl-sn-glycerol + ATP → ADP + H+ + 1,2-diisohexadecanoyl-sn-glycerol 3-phosphate (14-methyl-pentadecanoyl, iso-C16)  (cytosol)
   Genes: K3Y_RS0107130 or I6L88_RS02015
   MetaNetX MNXR28715

127. isopentadecanoyl-Diacylglycerol kinase, EC 2.7.1.107
   1,2-Diisopentadecanoyl-sn-glycerol + ATP → ADP + H+ + 1,2-diisopentadecanoyl-sn-glycerol 3-phosphate (13-methyl-tetradecanoyl, iso-C15)  (cytosol)
   Genes: I6L88_RS02015 or K3Y_RS0107130
   MetaNetX MNXR28713

128. isotetradecanoyl-Diacylglycerol kinase, EC 2.7.1.107
   1,2-Diisotetradecanoyl-sn-glycerol + ATP → ADP + H+ + 1,2-diisotetradecanoyl-sn-glycerol 3-phosphate (12-methyl-tridecanoyl, iso-C14)  (cytosol)
   Genes: I6L88_RS02015 or K3Y_RS0107130
   MetaNetX MNXR28712

129. Lysolecithin 2,3-acylmutase
   2-Acyl-Sn-Glycero-3-Phosphocholine ⇌ lysophosphatidylcholine  (cytosol)
   Genes: K3Y_RS0106265 or glmM

130. Phosphoethanolamine Cytidyltransferase, EC 2.7.7.14
   CTP + O-phosphonatoethanaminium(1-) + H+ → CDP-ethanolamine(1-) + Diphosphate  (cytosol)
   Genes: K3Y_RS0107895
   Rhea 24595; KEGG R02038; MetaNetX MNXR102498

131. Alkyl Acylglycerol Phosphoethanolamine Transferase
   1-alkyl 2-acylglycerol + CDP-ethanolamine(1-) + H+ → 1-alkyl 2-acylglycerol 3-phosphoethanolamine + CMP + H2O  (cytosol)
   Genes: WP_002267020.1 or K3Y_RS0101970

Subsystem: Glycerophospholipid metabolism